One subsystem of Mergem of draft translated to metanetx (mergem v1.1.0) (natJimenez/eukaryo_methods), a genome-scale metabolic model of an organism or community that the file does not name: 3 reactions and 3 genes.
The model file names no subsystems; reactions are grouped by the subsystem or pathway that their identifiers have in BiGG, VMH, KEGG or MetaCyc, so a group may be only a fragment of its pathway.

- 3-phospho-D-glycerate + NAD+ <-> H+ + 3-phosphooxypyruvate + NADH in the cytosol. D-3-phosphoglycerate dehydrogenase, encoded by gp_EGW__ZERO____NINE____TWO____ONE____FIVE______FOUR____SIX______ONE__.
- O-phospho-L-serine + 2-oxoglutarate <-> L-glutamate + 3-phosphooxypyruvate in the cytosol. 3-phosphoserine aminotransferase, encoded by gp_EGW__ZERO____SEVEN____TWO____ONE____THREE______FOUR____SIX______ONE__.
- H2O + O-phospho-L-serine -> L-serine + phosphate in the cytosol. phosphoserine phosphatase, encoded by gp_EGW__ONE____TWO____SEVEN____ZERO____ONE______FOUR____SIX______ONE__.

Genes: gp_EGW__ZERO____NINE____TWO____ONE____FIVE______FOUR____SIX______ONE__, gp_EGW__ZERO____SEVEN____TWO____ONE____THREE______FOUR____SIX______ONE__, gp_EGW__ONE____TWO____SEVEN____ZERO____ONE______FOUR____SIX______ONE__

Subsystem: L-serine biosynthesis I